Glyoxylate and dicarboxylate metabolism in Corynebacterium jeikeium
Subsystem of 38289.55 (emmamglass/PATHGENN), a genome-scale metabolic model of Corynebacterium jeikeium. It holds 8 reactions and 21 genes.
The model file names no subsystems; reactions are grouped by the subsystem or pathway that their identifiers have in BiGG, VMH, KEGG or MetaCyc, so a group may be only a fragment of its pathway.
The model names genes by KEGG entries, such as coa:DR71_1934. These are probably homologs, not this organism's own genes.

1. Hydroxypyruvate Aldose-Ketose-Isomerase (rxn01015_c), EC 5.3.1.22
   Hydroxypyruvate <=> Tartronate semialdehyde  (cytosol)
   Genes: coa:DR71_1934

2. Phosphoglycolate Phosphatase, Glyoxysomal (rxn35247_c), EC 3.1.3.18
   2-Phosphoglycolate + H2O => Phosphate + Glycolate  (cytosol)
   Genes: cmd:B841_01015 or cgy:CGLY_10085 or coa:DR71_371

3. (S)-2-Hydroxy-Acid Oxidase (rxn34231_c), EC 1.1.3.15
   Glycolate + O2 => Glyoxalate + H2O2  (cytosol)
   Genes: dov:DSCO28_47740 or chl:Chy400_1255 or psl:Psta_2647

4. ICL (rxn38159_c), EC 4.1.3.1
   D-threo-Isocitric acid <=> Succinate + Glyoxalate  (cytosol)
   Genes: coa:DR71_1334

5. (2S)-ethylmalonyl-CoA epimerase (rxn16825_c), EC 5.1.99.1
   Ethylmalonyl-CoA <=> (2R)-ethylmalonyl-CoA  (cytosol)
   Genes: coa:DR71_1882

6. CAT (rxn31381_c), EC 1.11.1.21, 1.11.1.6
   2 H2O2 => 2 H2O + O2  (cytosol)
   Genes: coa:DR71_1262 or rsa:RSal33209_0845 or sge:DWG14_01693

7. Formyltetrahydrofolate Hydrolase (rxn32194_c), EC 3.5.1.10
   H2O + 10-Formyltetrahydrofolate <=> Formate + H+ + Tetrahydrofolate  (cytosol)
   Genes: nmo:Nmlp_1672 or coa:DR71_1344

8. Aminomethyltransferase (rxn19763_c), EC 1.4.4.2, 1.8.1.4, 2.1.2.10
   NAD + Glycine + Tetrahydrofolate <=> NADH + CO2 + NH3 + 5-10-Methylenetetrahydrofolate  (cytosol)
   Genes: naj:B1756_10535 or tpe:Tpen_1824 or coa:DR71_1332 or kos:KORDIASMS9_03088 or dru:Desru_3401 or coa:DR71_633 or cml:BN424_1370

Genes: naj:B1756_10535, tpe:Tpen_1824, coa:DR71_1332, kos:KORDIASMS9_03088, dru:Desru_3401, coa:DR71_633, cml:BN424_1370, coa:DR71_1934, dov:DSCO28_47740, chl:Chy400_1255, psl:Psta_2647, cmd:B841_01015, cgy:CGLY_10085, coa:DR71_371, coa:DR71_1882, coa:DR71_1262, rsa:RSal33209_0845, sge:DWG14_01693, coa:DR71_1334, nmo:Nmlp_1672, coa:DR71_1344